One subsystem of Gvaginalis_draftGEM_v4 (V-Varga/Vaginomics__GEMs_MCMM), a genome-scale metabolic model of an organism or community that the file does not name: 4 reactions and 9 genes.

reaction | equation | compartment | EC | gene rule | PMID
L Glutamate ammonia ligase ADP forming | ATP + Ammonia + L_Glutamate ⇌ ADP + Orthophosphate + L_Glutamine | system | 6.3.1.2 | Gvaginalis_WP_004112221.1 or Gvaginalis_WP_004112411.1 or HMPREF9231_1033 or HMPREF9231_1121 | -
ATP carbamate phosphotransferase | ATP + Carbamate ⇌ ADP + Carbamoyl_phosphate | system | 2.7.2.2, 6.3.5.5 | Gvaginalis_WP_004111766.1 or Gvaginalis_WP_004111767.1 or HMPREF9231_0806 or HMPREF9231_0807 | -
carbonate hydro lyase carbon dioxide forming | H + HCO3 ⇌ H2O + CO2 | system | 4.2.1.1 | HMPREF9231_0030 | -
carbamate hydro-lyase | Carbamate ⇌ CO2 + Ammonia | system | 3.5.1.110, 4.2.1.104 | - | -

Subsystem: Nitrogen metabolism